Organism: Homo sapiens
Category: Metabolic

## Description
A triglyceride (TG, triacylglycerol, TAG, or triacylglyceride) is an ester derived from glycerol and three fatty acids. Triglycerides are the main constituents of body fat in humans and other animals, as well as vegetable fat. They are also present in the blood to enable the bidirectional transference of adipose fat and blood glucose from the liver, and are a major component of human skin oils. (Wikipedia) De novo biosynthesis of triglycerides is also known as the phosphatidic acid pathway, and it is mainly associated with the liver and adipose tissue. All membrane-localized enzymes are coloured dark green in the image. First, dihydroxyacetone phosphate (or glycerone phosphate) from glycolysis is used by the cytosolic enzyme glycerol-3-phosphate dehydrogenase [NAD(+)] to synthesize sn-glycerol 3-phosphate. Second, the mitochondrial outer membrane enzyme glycerol-3-phosphate acyltransferase esterifies an acyl-group to the sn-1 position of sn-glycerol 3-phosphate to form 1-acyl-sn-glycerol 3-phosphate (lysophosphatidic acid or LPA). The next three steps are localized to the endoplasmic reticulum membrane. The enzyme 1-acyl-sn-glycerol-3-phosphate acyltransferase converts LPA into phosphatidic acid (1,2-diacyl-sn-glycerol 3-phosphate) by esterifying an acyl-group to the sn-2 position of the glycerol backbone. Next, magnesium-dependent phosphatidate phosphatase catalyzes the conversion of phosphatidic acid into diacylglycerol. Last, the enzyme diacylglycerol O-acyltransferase synthesizes triacylglycerol from diacylglycerol and a fatty acyl-CoA.

## Reactions and transport
1. NADH + Dihydroxyacetone phosphate + Hydrogen Ion => NAD + Glycerol 3-phosphate; enzyme: Glycerol-3-phosphate dehydrogenase [NAD(+)], cytoplasmic (GPD1)
2. Octanoyl-CoA + Glycerol 3-phosphate => Coenzyme A + LPA(8:0/0:0); enzyme: Glycerol-3-phosphate acyltransferase 1, mitochondrial (GPAM)
3. LPA(8:0/0:0) + Stearoyl-CoA => Coenzyme A + PA(8:0/18:0); enzyme: 1-acyl-sn-glycerol-3-phosphate acyltransferase alpha (AGPAT1)
4. Water + PA(8:0/18:0) => DG(8:0/18:0/0:0) + Phosphate; enzyme: Phosphatidate phosphatase LPIN1 (LPIN1)
5. DG(8:0/18:0/0:0) + Isoheneicosanoyl-CoA => Coenzyme A + TG(8:0/18:0/i-21:0); enzyme: Diacylglycerol O-acyltransferase 1 (DGAT1)

## Linked pathways
Glycolysis via Dihydroxyacetone phosphate

## Proteins
Glycerol-3-phosphate acyltransferase 1, mitochondrial (GPAM, Q9HCL2); Glycerol-3-phosphate dehydrogenase [NAD(+)], cytoplasmic (GPD1, P21695); 1-acyl-sn-glycerol-3-phosphate acyltransferase alpha (AGPAT1, Q99943); Diacylglycerol O-acyltransferase 1 (DGAT1, O75907); Phosphatidate phosphatase LPIN1 (LPIN1, Q14693)

## Metabolites
Coenzyme A; DG(8:0/18:0/0:0); Dihydroxyacetone phosphate; Glycerol 3-phosphate; Hydrogen Ion; Isoheneicosanoyl-CoA; LPA(8:0/0:0); NAD; NADH; Octanoyl-CoA; PA(8:0/18:0); Phosphate; Stearoyl-CoA; TG(8:0/18:0/i-21:0); Water

## References
PMID 18238778, PMID 21873652, PMID 16214399, PMID 8944226, PMID 24549054, PMID 7772607, PMID 14702039, PMID 17974005

Pathway: De Novo Triacylglycerol Biosynthesis TG(8:0/18:0/i-21:0) (SMP0037284, PW038187)